One subsystem of yl_perox_manipulated (erik40021/Modeling_iGEM), a genome-scale metabolic model of an organism or community that the file does not name: 52 reactions.

1. adenylate cyclase, EC 4.6.1.1
   ATP → Diphosphate + cAMP  (cytoplasm)

2. 3 5 cyclic nucleotide phosphodiesterase, EC 3.1.4.17, 3.1.4.53
   H2O + cAMP → H + AMP  (cytoplasm)

3. Adenosine monophosphate deaminase, EC 3.5.4.17, 3.5.4.6
   H2O + H + AMP → IMP + Ammonium  (cytoplasm)

4. adenylosuccinate synthase, EC 6.3.4.4
   L_Aspartate + GTP + IMP → 2 H + Phosphate + GDP + N6 1 2 Dicarboxyethyl AMP  (cytoplasm)

5. adenylsuccinate lyase, EC 4.3.2.2
   N6 1 2 Dicarboxyethyl AMP ⇌ AMP + Fumarate  (cytoplasm)

6. adenylosuccinate lyase, EC 4.3.2.2
   S 2 5 Amino 1 5 phospho D ribosyl imidazole 4 carboxamidosuccinate ⇌ Fumarate + 5 Amino 1 5 Phospho D ribosyl imidazole 4 carboxamide  (cytoplasm)

7. phosphoribosylaminoimidazolecarboxamide formyltransferase, EC 2.1.2.3
   5 Amino 1 5 Phospho D ribosyl imidazole 4 carboxamide + 10_Formyltetrahydrofolate ⇌ 5 Formamido 1 5 phospho D ribosyl imidazole 4 carboxamide + 5 6 7 8 Tetrahydrofolate  (cytoplasm)

8. IMP cyclohydrolase, EC 2.1.2.3, 3.5.4.10
   H2O + IMP ⇌ 5 Formamido 1 5 phospho D ribosyl imidazole 4 carboxamide  (cytoplasm)

9. IMP dehydrogenase, EC 1.1.1.205
   H2O + NAD+ + IMP → H + Nicotinamide adenine dinucleotide reduced + Xanthosine 5 phosphate  (cytoplasm)

10. GMP synthase, EC 6.3.5.2
   H2O + ATP + L_Glutamine + Xanthosine 5 phosphate → 2 H + AMP + Diphosphate + L_Glutamate + GMP  (cytoplasm)

11. guanylate kinase GMPATP, EC 2.7.4.8
   ATP + GMP → ADP + GDP  (cytoplasm)

12. guanylate kinase GMPdATP, EC 2.7.4.8
   GMP + dATP → GDP + dADP  (cytoplasm)

13. ATP adenylyltransferase, EC 2.7.7.53
   H + ATP + ADP → Phosphate + P1 P4 Bis 5 adenosyl tetraphosphate  (cytoplasm)

14. Ap4A hydrolase reversible
   H2O + P1 P4 Bis 5 adenosyl tetraphosphate ⇌ 2 H + 2 ADP  (cytoplasm)

15. ATP adenylyltransferase
   H + ADP + GTP → Phosphate + P1 5 adenosyl P4 5 guanosyl tetraphosphate  (cytoplasm)

16. ATP adenylyltransferase, EC 2.7.7.53
   H + GTP + GDP → Phosphate + P1 P4 Bis 5 guanosyl tetraphosphate  (cytoplasm)

17. Cytosine deaminase, EC 3.5.4.1
   H2O + H + Cytosine → Ammonium + Uracil  (cytoplasm)

18. deoxyuridine phosphorylase, EC 2.4.2.1, 2.4.2.2, 2.4.2.3
   Phosphate + Deoxyuridine ⇌ Uracil + 2 Deoxy D ribose 1 phosphate  (cytoplasm)

19. thymidine phosphorylase, EC 2.4.2.2, 2.4.2.4
   Phosphate + Thymidine ⇌ 2 Deoxy D ribose 1 phosphate + Thymine  (cytoplasm)

20. uracil phosphoribosyltransferase, EC 2.4.2.9
   5 Phospho alpha D ribose 1 diphosphate + Uracil → Diphosphate + UMP  (cytoplasm)

21. yUMP synthetase
   alpha D Ribose 5 phosphate + Uracil ⇌ H2O + Pseudouridine 5 phosphate  (cytoplasm)

22. CTP synthase NH3, EC 6.3.4.2
   ATP + Ammonium + UTP → 2 H + Phosphate + ADP + CTP  (cytoplasm)

23. CTP synthase glutamine, EC 6.3.4.2
   H2O + ATP + L_Glutamine + UTP → 2 H + Phosphate + ADP + L_Glutamate + CTP  (cytoplasm)

24. cytidine deaminase, EC 3.5.4.5
   H2O + H + Cytidine → Ammonium + Uridine  (cytoplasm)

25. uridine kinase ATPUridine, EC 2.7.1.213, 2.7.1.48
   ATP + Uridine → H + ADP + UMP  (cytoplasm)

26. uridine kinase GTPUridine, EC 2.7.1.48
   GTP + Uridine → H + GDP + UMP  (cytoplasm)

27. dCMP deaminase, EC 3.5.4.12
   H2O + H + dCMP ⇌ Ammonium + dUMP  (cytoplasm)

28. thymidylate synthase, EC 2.1.1.45
   dUMP + 5 10 Methylenetetrahydrofolate → dTMP + 7 8 Dihydrofolate  (cytoplasm)

29. deoxyguanylate kinase dGMPATP, EC 2.7.4.12, 2.7.4.13, 2.7.4.8
   ATP + dGMP ⇌ ADP + dGDP  (cytoplasm)

30. dihydoorotic acid dehydrogenase
   O2 + S Dihydroorotate ⇌ Hydrogen_peroxide + Orotate  (cytoplasm)

31. dihydoorotic acid ubiquinone 6
   S Dihydroorotate [cytoplasm] + Ubiquinone_6 [mitochondrion] ⇌ Orotate [cytoplasm] + Ubiquinol_6 [mitochondrion]

32. orotate phosphoribosyltransferase, EC 2.4.2.10
   Diphosphate + Orotidine 5 phosphate ⇌ 5 Phospho alpha D ribose 1 diphosphate + Orotate  (cytoplasm)

33. glutamine phosphoribosyldiphosphate amidotransferase, EC 2.4.2.14
   H2O + L_Glutamine + 5 Phospho alpha D ribose 1 diphosphate → Diphosphate + L_Glutamate + 5 Phospho beta D ribosylamine  (cytoplasm)

34. phosphoribosylglycinamide synthase, EC 6.3.4.13
   ATP + Glycine + 5 Phospho beta D ribosylamine ⇌ H + Phosphate + ADP + N1 5 Phospho D ribosyl glycinamide  (cytoplasm)

35. phosphoribosylglycinamide formyltransferase irreversible
   10_Formyltetrahydrofolate + N1 5 Phospho D ribosyl glycinamide → H + 5 6 7 8 Tetrahydrofolate + N2 Formyl N1 5 phospho D ribosyl glycinamide  (cytoplasm)

36. phosphoribosylformylglycinamidine synthase, EC 6.3.5.3
   H2O + ATP + L_Glutamine + N2 Formyl N1 5 phospho D ribosyl glycinamide → H + Phosphate + ADP + L_Glutamate + 2 Formamido N1 5 phospho D ribosyl acetamidine  (cytoplasm)

37. phosphoribosylaminoimidazole synthase, EC 6.3.3.1
   ATP + 2 Formamido N1 5 phospho D ribosyl acetamidine → 2 H + Phosphate + ADP + 5 amino 1 5 phospho D ribosyl imidazole  (cytoplasm)

38. phosphoribosylaminoimidazole carboxylase, EC 4.1.1.21
   CO2 + 5 amino 1 5 phospho D ribosyl imidazole ⇌ H + 5 amino 1 5 phospho D ribosyl imidazole 4 carboxylate  (cytoplasm)

39. phosphoribosylaminoimidazolesuccinocarboxamide synthase
   L_Aspartate + ATP + 5 amino 1 5 phospho D ribosyl imidazole 4 carboxylate ⇌ H + Phosphate + ADP + S 2 5 Amino 1 5 phospho D ribosyl imidazole 4 carboxamidosuccinate  (cytoplasm)

40. dihydroorotase, EC 3.5.2.3
   H2O + S Dihydroorotate ⇌ H + N Carbamoyl L aspartate  (cytoplasm)

41. deoxyuridine kinase ATPDeoxyuridine, EC 2.7.1.145, 2.7.1.21
   ATP + Deoxyuridine → H + ADP + dUMP  (cytoplasm)

42. dUTP diphosphatase, EC 3.6.1.-, 3.6.1.23, 3.6.1.9
   H2O + dUTP → H + Diphosphate + dUMP  (cytoplasm)

43. aspartate carbamoyltransferase nuclear, EC 2.1.3.2
   Carbamoyl_phosphate + L_Aspartate → H + N Carbamoyl L aspartate + Phosphate  (nucleus)

44. dihydroorotase nuclear, EC 3.5.2.3
   H2O + S Dihydroorotate ⇌ H + N Carbamoyl L aspartate  (nucleus)

45. orotidine 5 phosphate decarboxylase, EC 4.1.1.23
   H + Orotidine 5 phosphate → CO2 + UMP  (cytoplasm)

46. 3 5 cyclic nucleotide phosphodiesterase, EC 3.1.4.17
   H2O + 3 5 Cyclic dAMP → H + dAMP  (cytoplasm)

47. 3 5 cyclic nucleotide phosphodiesterase
   H2O + 3 5 Cyclic IMP → H + IMP  (cytoplasm)

48. 3 5 cyclic nucleotide phosphodiesterase, EC 3.1.4.17, 3.1.4.35
   H2O + 3 5 Cyclic GMP → H + GMP  (cytoplasm)

49. 3 5 cyclic nucleotide phosphodiesterase
   H2O + 3 5 Cyclic CMP → H + CMP  (cytoplasm)

50. thymidine kinase ATPthymidine, EC 2.7.1.145, 2.7.1.21
   ATP + Thymidine → H + ADP + dTMP  (cytoplasm)

51. thioredoxin reductase NADPH, EC 1.6.4.5, 1.8.1.9
   H + Nicotinamide adenine dinucleotide phosphate reduced + Oxidized_thioredoxin → NADP+ + Reduced_thioredoxin  (cytoplasm)

52. thioredoxin reductase NADPH, EC 1.6.4.5, 1.8.1.9
   H + Nicotinamide adenine dinucleotide phosphate reduced + Oxidized_thioredoxin → NADP+ + Reduced_thioredoxin  (mitochondrion)

Subsystem: Purine and Pyrimidine Biosynthesis